Inositol phosphate metabolism in Saccharomyces cerevisiae S288C (part 2 of 2)
Subsystem of The Consensus Genome-Scale Metabolic Model of Yeast (hongzhonglu/digital_cell_course), a genome-scale metabolic model of Saccharomyces cerevisiae S288C. It holds 185 reactions and 19 genes.

98. phosphatidylinositol 4-kinase (1-16:1, 2-16:1), cell envelope (r_2821), EC 2.7.1.67
   H+ + ATP + 1-phosphatidyl-1D-myo-inositol (1-16:1, 2-16:1) -> ADP + 1-phosphatidyl-1D-myo-inositol 4-phosphate (1-16:1, 2-16:1)  (cell envelope)
   Genes: LSB6 or STT4
   Evidence: PMID 22345606
   Note: model.S(600,1505) curated (PR #222)

99. PI 4-P 5-kinase (1-16:1, 2-16:1), cell envelope (r_2869), EC 2.7.1.68
   H+ + ATP + 1-phosphatidyl-1D-myo-inositol 4-phosphate (1-16:1, 2-16:1) -> ADP + 1-phosphatidyl-1D-myo-inositol 4,5-bisphosphate (1-16:1, 2-16:1)  (cell envelope)
   Genes: MSS4
   Evidence: PMID 22345606
   Note: model.S(600,1553) curated (PR #222)

100. PI 4,5-P2 phosphatase (1-16:1, 2-16:1), cell envelope (r_3193), EC 3.1.3.-, 3.1.3.36
   1-phosphatidyl-1D-myo-inositol 4,5-bisphosphate (1-16:1, 2-16:1) + H2O -> 2 H+ + 1-phosphatidyl-1D-myo-inositol 4-phosphate (1-16:1, 2-16:1) + phosphate  (cell envelope)
   Genes: INP51 or INP52 or INP53
   Evidence: PMID 22345606
   Note: model.S(600,1867) curated (PR #222)

101. PI 4-P phosphatase (1-16:1, 2-16:1), cell envelope (r_3145), EC 3.1.3.-, 3.1.3.36
   1-phosphatidyl-1D-myo-inositol 4-phosphate (1-16:1, 2-16:1) + H2O -> 2 H+ + 1-phosphatidyl-1D-myo-inositol (1-16:1, 2-16:1) + phosphate  (cell envelope)
   Genes: INP52 or INP53
   Evidence: PMID 22345606
   Note: model.S(600,1819) curated (PR #222)

102. PI 3,5-P2 phosphatase (1-18:0, 2-16:1), cell envelope (r_3178), EC 3.1.3.-, 3.1.3.36
   H2O + 1-phosphatidyl-1D-myo-inositol 3,5-bisphosphate (1-18:0, 2-16:1) -> 2 H+ + phosphate + 1-phosphatidyl-1D-myo-inositol 3-phosphate (1-18:0, 2-16:1)  (cell envelope)
   Genes: INP52 or INP53
   Evidence: PMID 22345606
   Note: model.S(600,1852) curated (PR #222)

103. PI 3-P phosphatase (1-18:0, 2-16:1), cell envelope (r_3114), EC 3.1.3.-, 3.1.3.36
   H2O + 1-phosphatidyl-1D-myo-inositol 3-phosphate (1-18:0, 2-16:1) -> 2 H+ + 1-phosphatidyl-1D-myo-inositol (1-18:0, 2-16:1) + phosphate  (cell envelope)
   Genes: INP52 or INP53
   Evidence: PMID 22345606
   Note: model.S(600,1788) curated (PR #222)

104. phosphatidylinositol 4-kinase (1-18:0, 2-16:1), cell envelope (r_2822), EC 2.7.1.67
   H+ + ATP + 1-phosphatidyl-1D-myo-inositol (1-18:0, 2-16:1) -> ADP + 1-phosphatidyl-1D-myo-inositol 4-phosphate (1-18:0, 2-16:1)  (cell envelope)
   Genes: LSB6 or STT4
   Evidence: PMID 22345606
   Note: model.S(600,1506) curated (PR #222)

105. PI 4-P 5-kinase (1-18:0, 2-16:1), cell envelope (r_2870), EC 2.7.1.68
   H+ + ATP + 1-phosphatidyl-1D-myo-inositol 4-phosphate (1-18:0, 2-16:1) -> ADP + 1-phosphatidyl-1D-myo-inositol 4,5-bisphosphate (1-18:0, 2-16:1)  (cell envelope)
   Genes: MSS4
   Evidence: PMID 22345606
   Note: model.S(600,1554) curated (PR #222)

106. PI 4,5-P2 phosphatase (1-18:0, 2-16:1), cell envelope (r_3194), EC 3.1.3.-, 3.1.3.36
   1-phosphatidyl-1D-myo-inositol 4,5-bisphosphate (1-18:0, 2-16:1) + H2O -> 2 H+ + 1-phosphatidyl-1D-myo-inositol 4-phosphate (1-18:0, 2-16:1) + phosphate  (cell envelope)
   Genes: INP51 or INP52 or INP53
   Evidence: PMID 22345606
   Note: model.S(600,1868) curated (PR #222)

107. PI 4-P phosphatase (1-18:0, 2-16:1), cell envelope (r_3146), EC 3.1.3.-, 3.1.3.36
   1-phosphatidyl-1D-myo-inositol 4-phosphate (1-18:0, 2-16:1) + H2O -> 2 H+ + 1-phosphatidyl-1D-myo-inositol (1-18:0, 2-16:1) + phosphate  (cell envelope)
   Genes: INP52 or INP53
   Evidence: PMID 22345606
   Note: model.S(600,1820) curated (PR #222)

108. PI 3,5-P2 phosphatase (1-18:1, 2-16:1), cell envelope (r_3179), EC 3.1.3.-, 3.1.3.36
   H2O + 1-phosphatidyl-1D-myo-inositol 3,5-bisphosphate (1-18:1, 2-16:1) -> 2 H+ + phosphate + 1-phosphatidyl-1D-myo-inositol 3-phosphate (1-18:1, 2-16:1)  (cell envelope)
   Genes: INP52 or INP53
   Evidence: PMID 22345606
   Note: model.S(600,1853) curated (PR #222)

109. PI 3-P phosphatase (1-18:1, 2-16:1), cell envelope (r_3115), EC 3.1.3.-, 3.1.3.36
   H2O + 1-phosphatidyl-1D-myo-inositol 3-phosphate (1-18:1, 2-16:1) -> 2 H+ + 1-phosphatidyl-1D-myo-inositol (1-18:1, 2-16:1) + phosphate  (cell envelope)
   Genes: INP52 or INP53
   Evidence: PMID 22345606
   Note: model.S(600,1789) curated (PR #222)

110. phosphatidylinositol 4-kinase (1-18:1, 2-16:1), cell envelope (r_2823), EC 2.7.1.67
   H+ + ATP + 1-phosphatidyl-1D-myo-inositol (1-18:1, 2-16:1) -> ADP + 1-phosphatidyl-1D-myo-inositol 4-phosphate (1-18:1, 2-16:1)  (cell envelope)
   Genes: LSB6 or STT4
   Evidence: PMID 22345606
   Note: model.S(600,1507) curated (PR #222)

111. PI 4-P 5-kinase (1-18:1, 2-16:1), cell envelope (r_2871), EC 2.7.1.68
   H+ + ATP + 1-phosphatidyl-1D-myo-inositol 4-phosphate (1-18:1, 2-16:1) -> ADP + 1-phosphatidyl-1D-myo-inositol 4,5-bisphosphate (1-18:1, 2-16:1)  (cell envelope)
   Genes: MSS4
   Evidence: PMID 22345606
   Note: model.S(600,1555) curated (PR #222)

112. PI 4,5-P2 phosphatase (1-18:1, 2-16:1), cell envelope (r_3195), EC 3.1.3.-, 3.1.3.36
   1-phosphatidyl-1D-myo-inositol 4,5-bisphosphate (1-18:1, 2-16:1) + H2O -> 2 H+ + 1-phosphatidyl-1D-myo-inositol 4-phosphate (1-18:1, 2-16:1) + phosphate  (cell envelope)
   Genes: INP51 or INP52 or INP53
   Evidence: PMID 22345606
   Note: model.S(600,1869) curated (PR #222)

113. PI 4-P phosphatase (1-18:1, 2-16:1), cell envelope (r_3147), EC 3.1.3.-, 3.1.3.36
   1-phosphatidyl-1D-myo-inositol 4-phosphate (1-18:1, 2-16:1) + H2O -> 2 H+ + 1-phosphatidyl-1D-myo-inositol (1-18:1, 2-16:1) + phosphate  (cell envelope)
   Genes: INP52 or INP53
   Evidence: PMID 22345606
   Note: model.S(600,1821) curated (PR #222)

114. PI 3,5-P2 phosphatase (1-16:0, 2-18:1), cell envelope (r_3180), EC 3.1.3.-, 3.1.3.36
   H2O + 1-phosphatidyl-1D-myo-inositol 3,5-bisphosphate (1-16:0, 2-18:1) -> 2 H+ + phosphate + 1-phosphatidyl-1D-myo-inositol 3-phosphate (1-16:0, 2-18:1)  (cell envelope)
   Genes: INP52 or INP53
   Evidence: PMID 22345606
   Note: model.S(600,1854) curated (PR #222)

115. PI 3-P phosphatase (1-16:0, 2-18:1), cell envelope (r_3116), EC 3.1.3.-, 3.1.3.36
   H2O + 1-phosphatidyl-1D-myo-inositol 3-phosphate (1-16:0, 2-18:1) -> 2 H+ + 1-phosphatidyl-1D-myo-inositol (1-16:0, 2-18:1) + phosphate  (cell envelope)
   Genes: INP52 or INP53
   Evidence: PMID 22345606
   Note: model.S(600,1790) curated (PR #222)

116. phosphatidylinositol 4-kinase (1-16:0, 2-18:1), cell envelope (r_2824), EC 2.7.1.67
   H+ + ATP + 1-phosphatidyl-1D-myo-inositol (1-16:0, 2-18:1) -> ADP + 1-phosphatidyl-1D-myo-inositol 4-phosphate (1-16:0, 2-18:1)  (cell envelope)
   Genes: LSB6 or STT4
   Evidence: PMID 22345606
   Note: model.S(600,1508) curated (PR #222)

117. PI 4-P 5-kinase (1-16:0, 2-18:1), cell envelope (r_2872), EC 2.7.1.68
   H+ + ATP + 1-phosphatidyl-1D-myo-inositol 4-phosphate (1-16:0, 2-18:1) -> ADP + 1-phosphatidyl-1D-myo-inositol 4,5-bisphosphate (1-16:0, 2-18:1)  (cell envelope)
   Genes: MSS4
   Evidence: PMID 22345606
   Note: model.S(600,1556) curated (PR #222)

118. PI 4,5-P2 phosphatase (1-16:0, 2-18:1), cell envelope (r_3196), EC 3.1.3.-, 3.1.3.36
   1-phosphatidyl-1D-myo-inositol 4,5-bisphosphate (1-16:0, 2-18:1) + H2O -> 2 H+ + 1-phosphatidyl-1D-myo-inositol 4-phosphate (1-16:0, 2-18:1) + phosphate  (cell envelope)
   Genes: INP51 or INP52 or INP53
   Evidence: PMID 22345606
   Note: model.S(600,1870) curated (PR #222)

119. PI 4-P phosphatase (1-16:0, 2-18:1), cell envelope (r_3148), EC 3.1.3.-, 3.1.3.36
   1-phosphatidyl-1D-myo-inositol 4-phosphate (1-16:0, 2-18:1) + H2O -> 2 H+ + 1-phosphatidyl-1D-myo-inositol (1-16:0, 2-18:1) + phosphate  (cell envelope)
   Genes: INP52 or INP53
   Evidence: PMID 22345606
   Note: model.S(600,1822) curated (PR #222)

120. PI 3,5-P2 phosphatase (1-16:1, 2-18:1), cell envelope (r_3181), EC 3.1.3.-, 3.1.3.36
   H2O + 1-phosphatidyl-1D-myo-inositol 3,5-bisphosphate (1-16:1, 2-18:1) -> 2 H+ + phosphate + 1-phosphatidyl-1D-myo-inositol 3-phosphate (1-16:1, 2-18:1)  (cell envelope)
   Genes: INP52 or INP53
   Evidence: PMID 22345606
   Note: model.S(600,1855) curated (PR #222)

121. PI 3-P phosphatase (1-16:1, 2-18:1), cell envelope (r_3117), EC 3.1.3.-, 3.1.3.36
   H2O + 1-phosphatidyl-1D-myo-inositol 3-phosphate (1-16:1, 2-18:1) -> 2 H+ + 1-phosphatidyl-1D-myo-inositol (1-16:1, 2-18:1) + phosphate  (cell envelope)
   Genes: INP52 or INP53
   Evidence: PMID 22345606
   Note: model.S(600,1791) curated (PR #222)

122. phosphatidylinositol 4-kinase (1-16:1, 2-18:1), cell envelope (r_2825), EC 2.7.1.67
   H+ + ATP + 1-phosphatidyl-1D-myo-inositol (1-16:1, 2-18:1) -> ADP + 1-phosphatidyl-1D-myo-inositol 4-phosphate (1-16:1, 2-18:1)  (cell envelope)
   Genes: LSB6 or STT4
   Evidence: PMID 22345606
   Note: model.S(600,1509) curated (PR #222)

123. PI 4-P 5-kinase (1-16:1, 2-18:1), cell envelope (r_2873), EC 2.7.1.68
   H+ + ATP + 1-phosphatidyl-1D-myo-inositol 4-phosphate (1-16:1, 2-18:1) -> ADP + 1-phosphatidyl-1D-myo-inositol 4,5-bisphosphate (1-16:1, 2-18:1)  (cell envelope)
   Genes: MSS4
   Evidence: PMID 22345606
   Note: model.S(600,1557) curated (PR #222)

124. PI 4,5-P2 phosphatase (1-16:1, 2-18:1), cell envelope (r_3197), EC 3.1.3.-, 3.1.3.36
   1-phosphatidyl-1D-myo-inositol 4,5-bisphosphate (1-16:1, 2-18:1) + H2O -> 2 H+ + 1-phosphatidyl-1D-myo-inositol 4-phosphate (1-16:1, 2-18:1) + phosphate  (cell envelope)
   Genes: INP51 or INP52 or INP53
   Evidence: PMID 22345606
   Note: model.S(600,1871) curated (PR #222)

125. PI 4-P phosphatase (1-16:1, 2-18:1), cell envelope (r_3149), EC 3.1.3.-, 3.1.3.36
   1-phosphatidyl-1D-myo-inositol 4-phosphate (1-16:1, 2-18:1) + H2O -> 2 H+ + 1-phosphatidyl-1D-myo-inositol (1-16:1, 2-18:1) + phosphate  (cell envelope)
   Genes: INP52 or INP53
   Evidence: PMID 22345606
   Note: model.S(600,1823) curated (PR #222)

126. PI 3,5-P2 phosphatase (1-18:0, 2-18:1), cell envelope (r_3182), EC 3.1.3.-, 3.1.3.36
   H2O + 1-phosphatidyl-1D-myo-inositol 3,5-bisphosphate (1-18:0, 2-18:1) -> 2 H+ + phosphate + 1-phosphatidyl-1D-myo-inositol 3-phosphate (1-18:0, 2-18:1)  (cell envelope)
   Genes: INP52 or INP53
   Evidence: PMID 22345606
   Note: model.S(600,1856) curated (PR #222)

127. PI 3-P phosphatase (1-18:0, 2-18:1), cell envelope (r_3118), EC 3.1.3.-, 3.1.3.36
   H2O + 1-phosphatidyl-1D-myo-inositol 3-phosphate (1-18:0, 2-18:1) -> 2 H+ + 1-phosphatidyl-1D-myo-inositol (1-18:0, 2-18:1) + phosphate  (cell envelope)
   Genes: INP52 or INP53
   Evidence: PMID 22345606
   Note: model.S(600,1792) curated (PR #222)

128. phosphatidylinositol 4-kinase (1-18:0, 2-18:1), cell envelope (r_2826), EC 2.7.1.67
   H+ + ATP + 1-phosphatidyl-1D-myo-inositol (1-18:0, 2-18:1) -> ADP + 1-phosphatidyl-1D-myo-inositol 4-phosphate (1-18:0, 2-18:1)  (cell envelope)
   Genes: LSB6 or STT4
   Evidence: PMID 22345606
   Note: model.S(600,1510) curated (PR #222)

129. PI 4-P 5-kinase (1-18:0, 2-18:1), cell envelope (r_2874), EC 2.7.1.68
   H+ + ATP + 1-phosphatidyl-1D-myo-inositol 4-phosphate (1-18:0, 2-18:1) -> ADP + 1-phosphatidyl-1D-myo-inositol 4,5-bisphosphate (1-18:0, 2-18:1)  (cell envelope)
   Genes: MSS4
   Evidence: PMID 22345606
   Note: model.S(600,1558) curated (PR #222)

130. PI 4,5-P2 phosphatase (1-18:0, 2-18:1), cell envelope (r_3198), EC 3.1.3.-, 3.1.3.36
   1-phosphatidyl-1D-myo-inositol 4,5-bisphosphate (1-18:0, 2-18:1) + H2O -> 2 H+ + 1-phosphatidyl-1D-myo-inositol 4-phosphate (1-18:0, 2-18:1) + phosphate  (cell envelope)
   Genes: INP51 or INP52 or INP53
   Evidence: PMID 22345606
   Note: model.S(600,1872) curated (PR #222)

131. PI 4-P phosphatase (1-18:0, 2-18:1), cell envelope (r_3150), EC 3.1.3.-, 3.1.3.36
   1-phosphatidyl-1D-myo-inositol 4-phosphate (1-18:0, 2-18:1) + H2O -> 2 H+ + 1-phosphatidyl-1D-myo-inositol (1-18:0, 2-18:1) + phosphate  (cell envelope)
   Genes: INP52 or INP53
   Evidence: PMID 22345606
   Note: model.S(600,1824) curated (PR #222)

132. PI 3,5-P2 phosphatase (1-18:1, 2-18:1), cell envelope (r_3183), EC 3.1.3.-, 3.1.3.36
   H2O + 1-phosphatidyl-1D-myo-inositol 3,5-bisphosphate (1-18:1, 2-18:1) -> 2 H+ + phosphate + 1-phosphatidyl-1D-myo-inositol 3-phosphate (1-18:1, 2-18:1)  (cell envelope)
   Genes: INP52 or INP53
   Evidence: PMID 22345606
   Note: model.S(600,1857) curated (PR #222)

133. PI 3-P phosphatase (1-18:1, 2-18:1), cell envelope (r_3119), EC 3.1.3.-, 3.1.3.36
   H2O + 1-phosphatidyl-1D-myo-inositol 3-phosphate (1-18:1, 2-18:1) -> 2 H+ + 1-phosphatidyl-1D-myo-inositol (1-18:1, 2-18:1) + phosphate  (cell envelope)
   Genes: INP52 or INP53
   Evidence: PMID 22345606
   Note: model.S(600,1793) curated (PR #222)

134. phosphatidylinositol 4-kinase (1-18:1, 2-18:1), cell envelope (r_2827), EC 2.7.1.67
   H+ + ATP + 1-phosphatidyl-1D-myo-inositol (1-18:1, 2-18:1) -> ADP + 1-phosphatidyl-1D-myo-inositol 4-phosphate (1-18:1, 2-18:1)  (cell envelope)
   Genes: LSB6 or STT4
   Evidence: PMID 22345606
   Note: model.S(600,1511) curated (PR #222)

135. PI 4-P 5-kinase (1-18:1, 2-18:1), cell envelope (r_2875), EC 2.7.1.68
   H+ + ATP + 1-phosphatidyl-1D-myo-inositol 4-phosphate (1-18:1, 2-18:1) -> ADP + 1-phosphatidyl-1D-myo-inositol 4,5-bisphosphate (1-18:1, 2-18:1)  (cell envelope)
   Genes: MSS4
   Evidence: PMID 22345606
   Note: model.S(600,1559) curated (PR #222)

136. PI 4,5-P2 phosphatase (1-18:1, 2-18:1), cell envelope (r_3199), EC 3.1.3.-, 3.1.3.36
   1-phosphatidyl-1D-myo-inositol 4,5-bisphosphate (1-18:1, 2-18:1) + H2O -> 2 H+ + 1-phosphatidyl-1D-myo-inositol 4-phosphate (1-18:1, 2-18:1) + phosphate  (cell envelope)
   Genes: INP51 or INP52 or INP53
   Evidence: PMID 22345606
   Note: model.S(600,1873) curated (PR #222)

137. PI 4-P phosphatase (1-18:1, 2-18:1), cell envelope (r_3151), EC 3.1.3.-, 3.1.3.36
   1-phosphatidyl-1D-myo-inositol 4-phosphate (1-18:1, 2-18:1) + H2O -> 2 H+ + 1-phosphatidyl-1D-myo-inositol (1-18:1, 2-18:1) + phosphate  (cell envelope)
   Genes: INP52 or INP53
   Evidence: PMID 22345606
   Note: model.S(600,1825) curated (PR #222)

138. PI 3,5-P2 phosphatase (1-16:0, 2-16:1), cytoplasm (r_3184), EC 3.1.3.-, 3.1.3.36
   H2O + 1-phosphatidyl-1D-myo-inositol 3,5-bisphosphate (1-16:0, 2-16:1) -> 2 H+ + phosphate + 1-phosphatidyl-1D-myo-inositol 3-phosphate (1-16:0, 2-16:1)  (cytoplasm)
   Genes: INP52 or INP53
   Evidence: PMID 22345606
   Note: model.S(601,1858) curated (PR #222)

139. PI 3-P phosphatase (1-16:0, 2-16:1), cytoplasm (r_3120), EC 3.1.3.-, 3.1.3.36, 3.1.3.64
   H2O + 1-phosphatidyl-1D-myo-inositol 3-phosphate (1-16:0, 2-16:1) -> 2 H+ + phosphate + 1-phosphatidyl-1D-myo-inositol (1-16:0, 2-16:1)  (cytoplasm)
   Genes: YMR1 or INP52 or INP53
   Evidence: PMID 22345606
   Note: model.S(601,1794) curated (PR #222)

140. PI 3,5-P2 phosphatase (1-16:1, 2-16:1), cytoplasm (r_3185), EC 3.1.3.-, 3.1.3.36
   H2O + 1-phosphatidyl-1D-myo-inositol 3,5-bisphosphate (1-16:1, 2-16:1) -> 2 H+ + phosphate + 1-phosphatidyl-1D-myo-inositol 3-phosphate (1-16:1, 2-16:1)  (cytoplasm)
   Genes: INP52 or INP53
   Evidence: PMID 22345606
   Note: model.S(601,1859) curated (PR #222)

141. PI 3-P phosphatase (1-16:1, 2-16:1), cytoplasm (r_3121), EC 3.1.3.-, 3.1.3.36, 3.1.3.64
   H2O + 1-phosphatidyl-1D-myo-inositol 3-phosphate (1-16:1, 2-16:1) -> 2 H+ + phosphate + 1-phosphatidyl-1D-myo-inositol (1-16:1, 2-16:1)  (cytoplasm)
   Genes: YMR1 or INP52 or INP53
   Evidence: PMID 22345606
   Note: model.S(601,1795) curated (PR #222)

142. PI 3,5-P2 phosphatase (1-18:0, 2-16:1), cytoplasm (r_3186), EC 3.1.3.-, 3.1.3.36
   H2O + 1-phosphatidyl-1D-myo-inositol 3,5-bisphosphate (1-18:0, 2-16:1) -> 2 H+ + phosphate + 1-phosphatidyl-1D-myo-inositol 3-phosphate (1-18:0, 2-16:1)  (cytoplasm)
   Genes: INP52 or INP53
   Evidence: PMID 22345606
   Note: model.S(601,1860) curated (PR #222)

143. PI 3-P phosphatase (1-18:0, 2-16:1), cytoplasm (r_3122), EC 3.1.3.-, 3.1.3.36, 3.1.3.64
   H2O + 1-phosphatidyl-1D-myo-inositol 3-phosphate (1-18:0, 2-16:1) -> 2 H+ + phosphate + 1-phosphatidyl-1D-myo-inositol (1-18:0, 2-16:1)  (cytoplasm)
   Genes: YMR1 or INP52 or INP53
   Evidence: PMID 22345606
   Note: model.S(601,1796) curated (PR #222)

144. PI 3,5-P2 phosphatase (1-18:1, 2-16:1), cytoplasm (r_3187), EC 3.1.3.-, 3.1.3.36
   H2O + 1-phosphatidyl-1D-myo-inositol 3,5-bisphosphate (1-18:1, 2-16:1) -> 2 H+ + phosphate + 1-phosphatidyl-1D-myo-inositol 3-phosphate (1-18:1, 2-16:1)  (cytoplasm)
   Genes: INP52 or INP53
   Evidence: PMID 22345606
   Note: model.S(601,1861) curated (PR #222)

145. PI 3-P phosphatase (1-18:1, 2-16:1), cytoplasm (r_3123), EC 3.1.3.-, 3.1.3.36, 3.1.3.64
   H2O + 1-phosphatidyl-1D-myo-inositol 3-phosphate (1-18:1, 2-16:1) -> 2 H+ + phosphate + 1-phosphatidyl-1D-myo-inositol (1-18:1, 2-16:1)  (cytoplasm)
   Genes: YMR1 or INP52 or INP53
   Evidence: PMID 22345606
   Note: model.S(601,1797) curated (PR #222)

146. PI 3,5-P2 phosphatase (1-16:0, 2-18:1), cytoplasm (r_3188), EC 3.1.3.-, 3.1.3.36
   H2O + 1-phosphatidyl-1D-myo-inositol 3,5-bisphosphate (1-16:0, 2-18:1) -> 2 H+ + phosphate + 1-phosphatidyl-1D-myo-inositol 3-phosphate (1-16:0, 2-18:1)  (cytoplasm)
   Genes: INP52 or INP53
   Evidence: PMID 22345606
   Note: model.S(601,1862) curated (PR #222)

147. PI 3-P phosphatase (1-16:0, 2-18:1), cytoplasm (r_3124), EC 3.1.3.-, 3.1.3.36, 3.1.3.64
   H2O + 1-phosphatidyl-1D-myo-inositol 3-phosphate (1-16:0, 2-18:1) -> 2 H+ + phosphate + 1-phosphatidyl-1D-myo-inositol (1-16:0, 2-18:1)  (cytoplasm)
   Genes: YMR1 or INP52 or INP53
   Evidence: PMID 22345606
   Note: model.S(601,1798) curated (PR #222)

148. PI 3,5-P2 phosphatase (1-16:1, 2-18:1), cytoplasm (r_3189), EC 3.1.3.-, 3.1.3.36
   H2O + 1-phosphatidyl-1D-myo-inositol 3,5-bisphosphate (1-16:1, 2-18:1) -> 2 H+ + phosphate + 1-phosphatidyl-1D-myo-inositol 3-phosphate (1-16:1, 2-18:1)  (cytoplasm)
   Genes: INP52 or INP53
   Evidence: PMID 22345606
   Note: model.S(601,1863) curated (PR #222)

149. PI 3-P phosphatase (1-16:1, 2-18:1), cytoplasm (r_3125), EC 3.1.3.-, 3.1.3.36, 3.1.3.64
   H2O + 1-phosphatidyl-1D-myo-inositol 3-phosphate (1-16:1, 2-18:1) -> 2 H+ + phosphate + 1-phosphatidyl-1D-myo-inositol (1-16:1, 2-18:1)  (cytoplasm)
   Genes: YMR1 or INP52 or INP53
   Evidence: PMID 22345606
   Note: model.S(601,1799) curated (PR #222)

150. PI 3,5-P2 phosphatase (1-18:0, 2-18:1), cytoplasm (r_3190), EC 3.1.3.-, 3.1.3.36
   H2O + 1-phosphatidyl-1D-myo-inositol 3,5-bisphosphate (1-18:0, 2-18:1) -> 2 H+ + phosphate + 1-phosphatidyl-1D-myo-inositol 3-phosphate (1-18:0, 2-18:1)  (cytoplasm)
   Genes: INP52 or INP53
   Evidence: PMID 22345606
   Note: model.S(601,1864) curated (PR #222)

151. PI 3-P phosphatase (1-18:0, 2-18:1), cytoplasm (r_3126), EC 3.1.3.-, 3.1.3.36, 3.1.3.64
   H2O + 1-phosphatidyl-1D-myo-inositol 3-phosphate (1-18:0, 2-18:1) -> 2 H+ + phosphate + 1-phosphatidyl-1D-myo-inositol (1-18:0, 2-18:1)  (cytoplasm)
   Genes: YMR1 or INP52 or INP53
   Evidence: PMID 22345606
   Note: model.S(601,1800) curated (PR #222)

152. PI 3,5-P2 phosphatase (1-18:1, 2-18:1), cytoplasm (r_3191), EC 3.1.3.-, 3.1.3.36
   H2O + 1-phosphatidyl-1D-myo-inositol 3,5-bisphosphate (1-18:1, 2-18:1) -> 2 H+ + phosphate + 1-phosphatidyl-1D-myo-inositol 3-phosphate (1-18:1, 2-18:1)  (cytoplasm)
   Genes: INP52 or INP53
   Evidence: PMID 22345606
   Note: model.S(601,1865) curated (PR #222)

153. PI 3-P phosphatase (1-18:1, 2-18:1), cytoplasm (r_3127), EC 3.1.3.-, 3.1.3.36, 3.1.3.64
   H2O + 1-phosphatidyl-1D-myo-inositol 3-phosphate (1-18:1, 2-18:1) -> 2 H+ + phosphate + 1-phosphatidyl-1D-myo-inositol (1-18:1, 2-18:1)  (cytoplasm)
   Genes: YMR1 or INP52 or INP53
   Evidence: PMID 22345606
   Note: model.S(601,1801) curated (PR #222)

154. PI 4,5-P2 phosphatase (1-16:0, 2-16:1), cytoplasm (r_3200), EC 3.1.3.-, 3.1.3.36
   H2O + 1-phosphatidyl-1D-myo-inositol 4,5-bisphosphate (1-16:0, 2-16:1) -> 2 H+ + phosphate + 1-phosphatidyl-1D-myo-inositol 4-phosphate (1-16:0, 2-16:1)  (cytoplasm)
   Genes: INP51 or INP52 or INP53
   Evidence: PMID 22345606
   Note: model.S(601,1874) curated (PR #222)

155. PI 4-P phosphatase (1-16:0, 2-16:1), cytoplasm (r_3152), EC 3.1.3.-, 3.1.3.36
   H2O + 1-phosphatidyl-1D-myo-inositol 4-phosphate (1-16:0, 2-16:1) -> 2 H+ + phosphate + 1-phosphatidyl-1D-myo-inositol (1-16:0, 2-16:1)  (cytoplasm)
   Genes: INP52 or INP53
   Evidence: PMID 22345606
   Note: model.S(601,1826) curated (PR #222)

156. PI 4,5-P2 phosphatase (1-16:1, 2-16:1), cytoplasm (r_3201), EC 3.1.3.-, 3.1.3.36
   H2O + 1-phosphatidyl-1D-myo-inositol 4,5-bisphosphate (1-16:1, 2-16:1) -> 2 H+ + phosphate + 1-phosphatidyl-1D-myo-inositol 4-phosphate (1-16:1, 2-16:1)  (cytoplasm)
   Genes: INP51 or INP52 or INP53
   Evidence: PMID 22345606
   Note: model.S(601,1875) curated (PR #222)

157. PI 4-P phosphatase (1-16:1, 2-16:1), cytoplasm (r_3153), EC 3.1.3.-, 3.1.3.36
   H2O + 1-phosphatidyl-1D-myo-inositol 4-phosphate (1-16:1, 2-16:1) -> 2 H+ + phosphate + 1-phosphatidyl-1D-myo-inositol (1-16:1, 2-16:1)  (cytoplasm)
   Genes: INP52 or INP53
   Evidence: PMID 22345606
   Note: model.S(601,1827) curated (PR #222)

158. PI 4,5-P2 phosphatase (1-18:0, 2-16:1), cytoplasm (r_3202), EC 3.1.3.-, 3.1.3.36
   H2O + 1-phosphatidyl-1D-myo-inositol 4,5-bisphosphate (1-18:0, 2-16:1) -> 2 H+ + phosphate + 1-phosphatidyl-1D-myo-inositol 4-phosphate (1-18:0, 2-16:1)  (cytoplasm)
   Genes: INP51 or INP52 or INP53
   Evidence: PMID 22345606
   Note: model.S(601,1876) curated (PR #222)

159. PI 4-P phosphatase (1-18:0, 2-16:1), cytoplasm (r_3154), EC 3.1.3.-, 3.1.3.36
   H2O + 1-phosphatidyl-1D-myo-inositol 4-phosphate (1-18:0, 2-16:1) -> 2 H+ + phosphate + 1-phosphatidyl-1D-myo-inositol (1-18:0, 2-16:1)  (cytoplasm)
   Genes: INP52 or INP53
   Evidence: PMID 22345606
   Note: model.S(601,1828) curated (PR #222)

160. PI 4,5-P2 phosphatase (1-18:1, 2-16:1), cytoplasm (r_3203), EC 3.1.3.-, 3.1.3.36
   H2O + 1-phosphatidyl-1D-myo-inositol 4,5-bisphosphate (1-18:1, 2-16:1) -> 2 H+ + phosphate + 1-phosphatidyl-1D-myo-inositol 4-phosphate (1-18:1, 2-16:1)  (cytoplasm)
   Genes: INP51 or INP52 or INP53
   Evidence: PMID 22345606
   Note: model.S(601,1877) curated (PR #222)

161. PI 4-P phosphatase (1-18:1, 2-16:1), cytoplasm (r_3155), EC 3.1.3.-, 3.1.3.36
   H2O + 1-phosphatidyl-1D-myo-inositol 4-phosphate (1-18:1, 2-16:1) -> 2 H+ + phosphate + 1-phosphatidyl-1D-myo-inositol (1-18:1, 2-16:1)  (cytoplasm)
   Genes: INP52 or INP53
   Evidence: PMID 22345606
   Note: model.S(601,1829) curated (PR #222)

162. PI 4,5-P2 phosphatase (1-16:0, 2-18:1), cytoplasm (r_3204), EC 3.1.3.-, 3.1.3.36
   H2O + 1-phosphatidyl-1D-myo-inositol 4,5-bisphosphate (1-16:0, 2-18:1) -> 2 H+ + phosphate + 1-phosphatidyl-1D-myo-inositol 4-phosphate (1-16:0, 2-18:1)  (cytoplasm)
   Genes: INP51 or INP52 or INP53
   Evidence: PMID 22345606
   Note: model.S(601,1878) curated (PR #222)

163. PI 4-P phosphatase (1-16:0, 2-18:1), cytoplasm (r_3156), EC 3.1.3.-, 3.1.3.36
   H2O + 1-phosphatidyl-1D-myo-inositol 4-phosphate (1-16:0, 2-18:1) -> 2 H+ + phosphate + 1-phosphatidyl-1D-myo-inositol (1-16:0, 2-18:1)  (cytoplasm)
   Genes: INP52 or INP53
   Evidence: PMID 22345606
   Note: model.S(601,1830) curated (PR #222)

164. PI 4,5-P2 phosphatase (1-16:1, 2-18:1), cytoplasm (r_3205), EC 3.1.3.-, 3.1.3.36
   H2O + 1-phosphatidyl-1D-myo-inositol 4,5-bisphosphate (1-16:1, 2-18:1) -> 2 H+ + phosphate + 1-phosphatidyl-1D-myo-inositol 4-phosphate (1-16:1, 2-18:1)  (cytoplasm)
   Genes: INP51 or INP52 or INP53
   Evidence: PMID 22345606
   Note: model.S(601,1879) curated (PR #222)

165. PI 4-P phosphatase (1-16:1, 2-18:1), cytoplasm (r_3157), EC 3.1.3.-, 3.1.3.36
   H2O + 1-phosphatidyl-1D-myo-inositol 4-phosphate (1-16:1, 2-18:1) -> 2 H+ + phosphate + 1-phosphatidyl-1D-myo-inositol (1-16:1, 2-18:1)  (cytoplasm)
   Genes: INP52 or INP53
   Evidence: PMID 22345606
   Note: model.S(601,1831) curated (PR #222)

166. PI 4,5-P2 phosphatase (1-18:0, 2-18:1), cytoplasm (r_3206), EC 3.1.3.-, 3.1.3.36
   H2O + 1-phosphatidyl-1D-myo-inositol 4,5-bisphosphate (1-18:0, 2-18:1) -> 2 H+ + phosphate + 1-phosphatidyl-1D-myo-inositol 4-phosphate (1-18:0, 2-18:1)  (cytoplasm)
   Genes: INP51 or INP52 or INP53
   Evidence: PMID 22345606
   Note: model.S(601,1880) curated (PR #222)

167. PI 4-P phosphatase (1-18:0, 2-18:1), cytoplasm (r_3158), EC 3.1.3.-, 3.1.3.36
   H2O + 1-phosphatidyl-1D-myo-inositol 4-phosphate (1-18:0, 2-18:1) -> 2 H+ + phosphate + 1-phosphatidyl-1D-myo-inositol (1-18:0, 2-18:1)  (cytoplasm)
   Genes: INP52 or INP53
   Evidence: PMID 22345606
   Note: model.S(601,1832) curated (PR #222)

168. PI 4,5-P2 phosphatase (1-18:1, 2-18:1), cytoplasm (r_3207), EC 3.1.3.-, 3.1.3.36
   H2O + 1-phosphatidyl-1D-myo-inositol 4,5-bisphosphate (1-18:1, 2-18:1) -> 2 H+ + phosphate + 1-phosphatidyl-1D-myo-inositol 4-phosphate (1-18:1, 2-18:1)  (cytoplasm)
   Genes: INP51 or INP52 or INP53
   Evidence: PMID 22345606
   Note: model.S(601,1881) curated (PR #222)

169. PI 4-P phosphatase (1-18:1, 2-18:1), cytoplasm (r_3159), EC 3.1.3.-, 3.1.3.36
   H2O + 1-phosphatidyl-1D-myo-inositol 4-phosphate (1-18:1, 2-18:1) -> 2 H+ + phosphate + 1-phosphatidyl-1D-myo-inositol (1-18:1, 2-18:1)  (cytoplasm)
   Genes: INP52 or INP53
   Evidence: PMID 22345606
   Note: model.S(601,1833) curated (PR #222)

170. PI 4,5-P2 phosphatase (1-16:0, 2-16:1), ER membrane (r_3208), EC 3.1.3.36
   H2O + 1-phosphatidyl-1D-myo-inositol 4,5-bisphosphate (1-16:0, 2-16:1) -> 2 H+ + phosphate + 1-phosphatidyl-1D-myo-inositol 4-phosphate (1-16:0, 2-16:1)  (endoplasmic reticulum membrane)
   Genes: INP54
   Evidence: PMID 22345606
   Note: model.S(1281,1882) curated (PR #222)

171. PI 4-P phosphatase (1-16:0, 2-16:1), ER membrane (r_3160), EC 3.1.3.-
   H2O + 1-phosphatidyl-1D-myo-inositol 4-phosphate (1-16:0, 2-16:1) -> 2 H+ + phosphate + 1-phosphatidyl-1D-myo-inositol (1-16:0, 2-16:1)  (endoplasmic reticulum membrane)
   Genes: SAC1
   Evidence: PMID 22345606
   Note: model.S(1281,1834) curated (PR #222)

172. PI 4,5-P2 phosphatase (1-16:1, 2-16:1), ER membrane (r_3209), EC 3.1.3.36
   H2O + 1-phosphatidyl-1D-myo-inositol 4,5-bisphosphate (1-16:1, 2-16:1) -> 2 H+ + phosphate + 1-phosphatidyl-1D-myo-inositol 4-phosphate (1-16:1, 2-16:1)  (endoplasmic reticulum membrane)
   Genes: INP54
   Evidence: PMID 22345606
   Note: model.S(1281,1883) curated (PR #222)

173. PI 4-P phosphatase (1-16:1, 2-16:1), ER membrane (r_3161), EC 3.1.3.-
   H2O + 1-phosphatidyl-1D-myo-inositol 4-phosphate (1-16:1, 2-16:1) -> 2 H+ + phosphate + 1-phosphatidyl-1D-myo-inositol (1-16:1, 2-16:1)  (endoplasmic reticulum membrane)
   Genes: SAC1
   Evidence: PMID 22345606
   Note: model.S(1281,1835) curated (PR #222)

174. PI 4,5-P2 phosphatase (1-18:0, 2-16:1), ER membrane (r_3210), EC 3.1.3.36
   H2O + 1-phosphatidyl-1D-myo-inositol 4,5-bisphosphate (1-18:0, 2-16:1) -> 2 H+ + phosphate + 1-phosphatidyl-1D-myo-inositol 4-phosphate (1-18:0, 2-16:1)  (endoplasmic reticulum membrane)
   Genes: INP54
   Evidence: PMID 22345606
   Note: model.S(1281,1884) curated (PR #222)

175. PI 4-P phosphatase (1-18:0, 2-16:1), ER membrane (r_3162), EC 3.1.3.-
   H2O + 1-phosphatidyl-1D-myo-inositol 4-phosphate (1-18:0, 2-16:1) -> 2 H+ + phosphate + 1-phosphatidyl-1D-myo-inositol (1-18:0, 2-16:1)  (endoplasmic reticulum membrane)
   Genes: SAC1
   Evidence: PMID 22345606
   Note: model.S(1281,1836) curated (PR #222)

176. PI 4,5-P2 phosphatase (1-18:1, 2-16:1), ER membrane (r_3211), EC 3.1.3.36
   H2O + 1-phosphatidyl-1D-myo-inositol 4,5-bisphosphate (1-18:1, 2-16:1) -> 2 H+ + phosphate + 1-phosphatidyl-1D-myo-inositol 4-phosphate (1-18:1, 2-16:1)  (endoplasmic reticulum membrane)
   Genes: INP54
   Evidence: PMID 22345606
   Note: model.S(1281,1885) curated (PR #222)

177. PI 4-P phosphatase (1-18:1, 2-16:1), ER membrane (r_3163), EC 3.1.3.-
   H2O + 1-phosphatidyl-1D-myo-inositol 4-phosphate (1-18:1, 2-16:1) -> 2 H+ + phosphate + 1-phosphatidyl-1D-myo-inositol (1-18:1, 2-16:1)  (endoplasmic reticulum membrane)
   Genes: SAC1
   Evidence: PMID 22345606
   Note: model.S(1281,1837) curated (PR #222)

178. PI 4,5-P2 phosphatase (1-16:0, 2-18:1), ER membrane (r_3212), EC 3.1.3.36
   H2O + 1-phosphatidyl-1D-myo-inositol 4,5-bisphosphate (1-16:0, 2-18:1) -> 2 H+ + phosphate + 1-phosphatidyl-1D-myo-inositol 4-phosphate (1-16:0, 2-18:1)  (endoplasmic reticulum membrane)
   Genes: INP54
   Evidence: PMID 22345606
   Note: model.S(1281,1886) curated (PR #222)

179. PI 4-P phosphatase (1-16:0, 2-18:1), ER membrane (r_3164), EC 3.1.3.-
   H2O + 1-phosphatidyl-1D-myo-inositol 4-phosphate (1-16:0, 2-18:1) -> 2 H+ + phosphate + 1-phosphatidyl-1D-myo-inositol (1-16:0, 2-18:1)  (endoplasmic reticulum membrane)
   Genes: SAC1
   Evidence: PMID 22345606
   Note: model.S(1281,1838) curated (PR #222)

180. PI 4,5-P2 phosphatase (1-16:1, 2-18:1), ER membrane (r_3213), EC 3.1.3.36
   H2O + 1-phosphatidyl-1D-myo-inositol 4,5-bisphosphate (1-16:1, 2-18:1) -> 2 H+ + phosphate + 1-phosphatidyl-1D-myo-inositol 4-phosphate (1-16:1, 2-18:1)  (endoplasmic reticulum membrane)
   Genes: INP54
   Evidence: PMID 22345606
   Note: model.S(1281,1887) curated (PR #222)

181. PI 4-P phosphatase (1-16:1, 2-18:1), ER membrane (r_3165), EC 3.1.3.-
   H2O + 1-phosphatidyl-1D-myo-inositol 4-phosphate (1-16:1, 2-18:1) -> 2 H+ + phosphate + 1-phosphatidyl-1D-myo-inositol (1-16:1, 2-18:1)  (endoplasmic reticulum membrane)
   Genes: SAC1
   Evidence: PMID 22345606
   Note: model.S(1281,1839) curated (PR #222)

182. PI 4,5-P2 phosphatase (1-18:0, 2-18:1), ER membrane (r_3214), EC 3.1.3.36
   H2O + 1-phosphatidyl-1D-myo-inositol 4,5-bisphosphate (1-18:0, 2-18:1) -> 2 H+ + phosphate + 1-phosphatidyl-1D-myo-inositol 4-phosphate (1-18:0, 2-18:1)  (endoplasmic reticulum membrane)
   Genes: INP54
   Evidence: PMID 22345606
   Note: model.S(1281,1888) curated (PR #222)

183. PI 4-P phosphatase (1-18:0, 2-18:1), ER membrane (r_3166), EC 3.1.3.-
   H2O + 1-phosphatidyl-1D-myo-inositol 4-phosphate (1-18:0, 2-18:1) -> 2 H+ + phosphate + 1-phosphatidyl-1D-myo-inositol (1-18:0, 2-18:1)  (endoplasmic reticulum membrane)
   Genes: SAC1
   Evidence: PMID 22345606
   Note: model.S(1281,1840) curated (PR #222)

184. PI 4,5-P2 phosphatase (1-18:1, 2-18:1), ER membrane (r_3215), EC 3.1.3.36
   H2O + 1-phosphatidyl-1D-myo-inositol 4,5-bisphosphate (1-18:1, 2-18:1) -> 2 H+ + phosphate + 1-phosphatidyl-1D-myo-inositol 4-phosphate (1-18:1, 2-18:1)  (endoplasmic reticulum membrane)
   Genes: INP54
   Evidence: PMID 22345606
   Note: model.S(1281,1889) curated (PR #222)

185. PI 4-P phosphatase (1-18:1, 2-18:1), ER membrane (r_3167), EC 3.1.3.-
   H2O + 1-phosphatidyl-1D-myo-inositol 4-phosphate (1-18:1, 2-18:1) -> 2 H+ + phosphate + 1-phosphatidyl-1D-myo-inositol (1-18:1, 2-18:1)  (endoplasmic reticulum membrane)
   Genes: SAC1
   Evidence: PMID 22345606
   Note: model.S(1281,1841) curated (PR #222)